pairedModel_3B05_Kbase.sbml_6B07_Kbase (ashi198/FBA_analysis): genome-scale metabolic model of an organism or community that the file does not name
File pairedModel_3B05_Kbase.sbml_6B07_Kbase.sbml.mat in the GitHub repository ashi198/FBA_analysis.

The model has 2564 reactions, 2383 metabolites and 0 genes. Metabolites by compartment: cytosol_0 2067, extracellular space 193, compartment u 123.
The model file names no subsystems; reactions are grouped by the subsystem or pathway that their identifiers have in BiGG, VMH, KEGG or MetaCyc, so a group may be only a fragment of its pathway.

Subsystems (reactions, genes):
- Reactions with no subsystem: 2010, 0
- Transport: 230, 0
- Transport, intercellular: 193, 0
- Exchange: 123, 0
- Exchange and demand reactions: 6, 0
- Demand: 2, 0

Biomass reaction GramNegativeBiomass auto biomass: 40.1102 ATP + 0.50987 Glycine + 0.00280616 GSH + 0.179456 L Serine + 0.00280616 CoA + 0.00280616 UDP N acetylglucosamine + 35.5403 H2O + 0.219088 L Glutamate + 0.0761465 L Cysteine + 0.00280616 NAD + 0.00280616 FAD + 0.0145795 dCTP + 0.00280616 TPP + 0.285438 L Lysine + 0.00280616 ACP + DNA replication + 0.00280616 Ubiquinone 8 + 0.200831 L Aspartate + 0.135407 GTP + 0.00280616 Sulfate + 0.00280616 NADP + 0.0841036 CTP + 0.00280616 10 Formyltetrahydrofolate + 0.00280616 Putrescine + 0.00280616 5 Methyltetrahydrofolate + 0.00280616 S Adenosyl L methionine + 0.154519 L Phenylalanine + 0.184355 L Proline + 0.00280616 Pyridoxal phosphate + 0.219088 L Glutamine + 0.200831 L Asparagine + 0.0311453 phosphatidylethanolamine dioctadecanoyl + 0.427934 L Alanine + 0.00280616 Menaquinone 8 + 0.0311453 Phosphatidylglycerol dioctadecanoyl + 0.00280616 2 Demethylmenaquinone 8 + 0.00280616 Ca2 plus + 0.00280616 Cu2 plus + 0.00280616 Tetrahydrofolate + 0.246697 L Arginine + 0.0908319 UTP + 0.375389 L Leucine + 0.0174633 TTP + 0.0145795 dGTP + 0.00280616 K plus + 0.120677 L Tyrosine + 0.127801 L Methionine + 0.00280616 Heme + 0.00280616 Riboflavin + 0.00280616 FMN + 0.241799 L Isoleucine + 0.00280616 Zn2 plus + 0.0174633 dATP + 0.211073 L Threonine + 0.0792636 L Histidine + RNA transcription + 0.00280616 Spermidine + 0.352233 L Valine + 0.00280616 BIOT + Protein biosynthesis + 0.0472019 L Tryptophan + 0.00280616 Mg + 0.00280616 Co2 plus + 0.00280616 Calomide + 0.00280616 fe3 + 0.00280616 Cl + 0.00280616 Fe2 plus + 0.00280616 Siroheme + 0.0250106 Bactoprenyl diphosphate + 0.0250106 Peptidoglycan polymer n subunits + 0.0250106 core oligosaccharide lipid A + 0.00280616 Mn2 plus + 0.0311453 Stearoylcardiolipin B subtilis => 0.484604 PPi + 40 H plus + 40 ADP + 39.9972 Phosphate + 0.00280616 apo ACP + 0.00280616 Cobinamide + 0.00280616 Dimethylbenzimidazole + 0.0250106 Peptidoglycan polymer n 1 subunits + Biomass

Biomass reaction GramNegativeBiomass auto biomass: 0.00280616 TPP + 0.179456 L Serine + 0.00280616 CoA + 40.1102 ATP + 0.00280616 UDP N acetylglucosamine + 0.00280616 NAD + 0.00280616 FAD + 0.0115366 dCTP + 0.00280616 NADP + 35.5403 H2O + 0.00280616 ACP + DNA replication + 0.00280616 Ubiquinone 8 + 0.50987 Glycine + 0.200831 L Aspartate + 0.135407 GTP + 0.00280616 Sulfate + 0.0841036 CTP + 0.0761465 L Cysteine + 0.219088 L Glutamate + 0.00280616 10 Formyltetrahydrofolate + 0.00280616 5 Methyltetrahydrofolate + 0.00280616 S Adenosyl L methionine + 0.0205094 dATP + 0.154519 L Phenylalanine + 0.427934 L Alanine + 0.00280616 Pyridoxal phosphate + 0.0792636 L Histidine + 0.219088 L Glutamine + 0.200831 L Asparagine + 0.00280616 Menaquinone 8 + 0.00280616 2 Demethylmenaquinone 8 + 0.0311453 phosphatidylethanolamine dioctadecanoyl + 0.00280616 Cu2 plus + 0.00280616 Tetrahydrofolate + 0.246697 L Arginine + 0.0908319 UTP + 0.0205094 TTP + 0.184355 L Proline + 0.0115366 dGTP + 0.00280616 K plus + 0.120677 L Tyrosine + 0.127801 L Methionine + 0.00280616 Heme + 0.00280616 Riboflavin + 0.00280616 FMN + 0.241799 L Isoleucine + 0.211073 L Threonine + RNA transcription + 0.375389 L Leucine + 0.00280616 BIOT + Protein biosynthesis + 0.0472019 L Tryptophan + 0.285438 L Lysine + 0.00280616 Mg + 0.00280616 Fe2 plus + 0.00280616 fe3 + 0.00280616 Mn2 plus + 0.00280616 Co2 plus + 0.00280616 Putrescine + 0.00280616 GSH + 0.00280616 Calomide + 0.352233 L Valine + 0.00280616 Siroheme + 0.0250106 Bactoprenyl diphosphate + 0.0250106 Peptidoglycan polymer n subunits + 0.00280616 Cl + 0.00280616 Zn2 plus + 0.0250106 core oligosaccharide lipid A + 0.0311453 Phosphatidylglycerol dioctadecanoyl + 0.00280616 Spermidine + 0.0311453 Stearoylcardiolipin B subtilis + 0.00280616 Ca2 plus => 0.48461 PPi + 40 H plus + 40 ADP + 39.9972 Phosphate + 0.00280616 apo ACP + 0.00280616 Cobinamide + 0.0250106 Peptidoglycan polymer n 1 subunits + 0.00280616 Dimethylbenzimidazole + Biomass